De Novo Triacylglycerol Biosynthesis TG(16:1(9Z)/18:3(9Z,12Z,15Z)/18:4(6Z,9Z,12Z,15Z)) (SMP0074358, PW075374)

Organism: Bos taurus
Category: Metabolic

Summary
A triglyceride (TG, triacylglycerol, TAG, or triacylglyceride) is an ester derived from glycerol and three fatty acids. Triglycerides are the main constituents of body fat in humans and other animals, as well as vegetable fat. They are also present in the blood to enable the bidirectional transference of adipose fat and blood glucose from the liver, and are a major component of human skin oils (Wikipedia). De novo biosynthesis of triglycerides is also known as the phosphatidic acid pathway, and it is mainly associated with the liver and adipose tissue. All membrane-localized enzymes are coloured dark green in the image. First, dihydroxyacetone phosphate (or glycerone phosphate) from glycolysis is used by the cytosolic enzyme glycerol-3-phosphate dehydrogenase [NAD(+)] to synthesize sn-glycerol 3-phosphate. Second, the mitochondrial outer membrane enzyme glycerol-3-phosphate acyltransferase esterifies an acyl-group to the sn-1 position of sn-glycerol 3-phosphate to form 1-acyl-sn-glycerol 3-phosphate (lysophosphatidic acid or LPA). The next three steps are localized to the endoplasmic reticulum membrane. The enzyme 1-acyl-sn-glycerol-3-phosphate acyltransferase converts LPA into phosphatidic acid (1,2-diacyl-sn-glycerol 3-phosphate) by esterifying an acyl-group to the sn-2 position of the glycerol backbone. Next, magnesium-dependent phosphatidate phosphatase catalyzes the conversion of phosphatidic acid into diacylglycerol. Last, the enzyme diacylglycerol O-acyltransferase synthesizes triacylglycerol from diacylglycerol and a fatty acyl-CoA.

Proteins
Glycerol-3-phosphate dehydrogenase [NAD(+)], cytoplasmic (GPD1, Q5EA88); Dihydroxyacetone phosphate acyltransferase (GNPAT, A4IF87); Lipin 1 (LPIN1, E1BPE8); Diacylglycerol O-acyltransferase 1 (DGAT1, Q8MK44); 1-acyl-sn-glycerol-3-phosphate acyltransferase alpha (AGPAT1, Q95JH2)

Metabolites
Coenzyme A; DG(16:1(9Z)/18:3(9Z,12Z,15Z)/0:0); Dihydroxyacetone phosphate; Glycerol 3-phosphate; Hydrogen Ion; LPA(16:1(9Z)/0:0); NAD; NADH; PA(16:1(9Z)/18:3(9Z,12Z,15Z)); Palmitoleyl-CoA; Phosphate; Stearidonoyl-CoA; TG(16:1(9Z)/18:3(9Z,12Z,15Z)/18:4(6Z,9Z,12Z,15Z)); Water; alpha-Linolenoyl-CoA

Reactions
1. NADH + Dihydroxyacetone phosphate + Hydrogen Ion => NAD + Glycerol 3-phosphate; catalyst: Glycerol-3-phosphate dehydrogenase [NAD(+)], cytoplasmic (GPD1)
2. Palmitoleyl-CoA + Glycerol 3-phosphate => Coenzyme A + LPA(16:1(9Z)/0:0); catalyst: Dihydroxyacetone phosphate acyltransferase (GNPAT)
3. Transport: LPA(16:1(9Z)/0:0) [Mitochondrial Outer Membrane] => LPA(16:1(9Z)/0:0) [Endoplasmic Reticulum Membrane]
4. LPA(16:1(9Z)/0:0) + alpha-Linolenoyl-CoA => Coenzyme A + PA(16:1(9Z)/18:3(9Z,12Z,15Z)); catalyst: 1-acyl-sn-glycerol-3-phosphate acyltransferase alpha (AGPAT1)
5. Water + PA(16:1(9Z)/18:3(9Z,12Z,15Z)) => DG(16:1(9Z)/18:3(9Z,12Z,15Z)/0:0) + Phosphate; catalyst: Lipin 1 (LPIN1)
6. DG(16:1(9Z)/18:3(9Z,12Z,15Z)/0:0) + Stearidonoyl-CoA => Coenzyme A + TG(16:1(9Z)/18:3(9Z,12Z,15Z)/18:4(6Z,9Z,12Z,15Z)); catalyst: Diacylglycerol O-acyltransferase 1 (DGAT1)

Linked pathways
Glycolysis via Dihydroxyacetone phosphate